Streptomycin biosynthesis in Staphylococcus lugdunensis
Subsystem of 28035.8 (emmamglass/ProbioticsAndWomensHealth), a genome-scale metabolic model of Staphylococcus lugdunensis. It holds 3 reactions and 6 genes.
The model file names no subsystems; reactions are grouped by the subsystem or pathway that their identifiers have in BiGG, VMH, KEGG or MetaCyc, so a group may be only a fragment of its pathway.
Gene identifiers with a prefix, such as cpy:Cphy_3573, appear to be sequence matches in KEGG and can belong to other species.

- D-Glucose + ATP <=> D-glucose-6-phosphate + ADP + H+ in the cytosol. Hexokinase (EC 2.7.1.1, 2.7.1.2), encoded by cpy:Cphy_3573 or slg:SLGD_01368 or pkt:AT984_10380.
- Inositol 3-phosphate + H2O => Phosphate + L-Inositol in the cytosol. Myo-Inositol-1(Or 4)-Monophosphatase (EC 3.1.3.25), encoded by slg:SLGD_01767 or sln:SLUG_07170.
- dTDP-4-oxo-6-deoxy-D-glucose <=> dTDP-4-oxo-L-rhamnose in the cytosol. dTDP-4-dehydro-6-deoxy-D-glucose 3,5-epimerase (EC 5.1.3.13), encoded by sti:Sthe_0980.